One subsystem of Path2Models BMID000000142747, a genome-scale metabolic model of Leptospira interrogans serogroup Icterohaemorrhagiae serovar Lai (strain IPAV): 9 reactions and 5 genes.
The model assigns no subsystems; reactions are grouped by the KEGG pathway of their KEGG reaction, so a group may be only a fragment of its pathway. Arrows are two-way because the pipeline did not curate directions.

1. Pyridoxamine:oxygen oxidoreductase (deaminating), EC 1.4.3.5
   H2O + dioxygen + pyridoxaminium(1+) ⇌ NH4(+) + hydrogen peroxide + pyridoxal  (intracellular)
   Genes: LIF_A0945

2. Pyridoxamine-5'-phosphate:oxygen oxidoreductase (deaminating), EC 1.4.3.5
   H2O + pyridoxamine 5'-phosphate(1-) + dioxygen ⇌ NH4(+) + pyridoxal 5'-phosphate + hydrogen peroxide  (intracellular)
   Genes: LIF_A0945

3. Pyridoxine 5-phosphate:oxygen oxidoreductase, EC 1.4.3.5
   dioxygen + pyridoxine 5'-phosphate(2-) ⇌ pyridoxal 5'-phosphate + hydrogen peroxide  (intracellular)
   Genes: LIF_A0945

4. Pyridoxine:oxygen oxidoreductase (deaminating), EC 1.1.3.12, 1.4.3.5
   dioxygen + pyridoxine ⇌ hydrogen peroxide + pyridoxal  (intracellular)
   Genes: LIF_A0945

5. Pyridoxine:NADP+ 4-oxidoreductase, EC 1.1.1.65
   H(+) + pyridoxal + NADPH ⇌ pyridoxine + NADP(+)  (intracellular)
   Genes: LIF_A0945

6. NAD-dependent threonine 4-phosphate dehydrogenase, EC 1.1.1.262
   2 H(+) + NADH(2-) + (2S)-2-amino-3-oxo-4-(phosphonatooxy)butanoate ⇌ 4-(phosphonooxy)-L-threonine + NAD(+)  (intracellular)
   Genes: LIF_A0653

7. O-Phospho-4-hydroxy-L-threonine phospho-lyase (adding water), EC 4.2.3.1
   H2O + 4-(phosphonooxy)-L-threonine ⇌ 4-hydroxy-L-threonine + phosphate  (intracellular)
   Genes: LIF_A3005

8. O-Phospho-4-hydroxy-L-threonine:2-oxoglutarate aminotransferase, EC 2.6.1.52
   2-oxoglutarate + 4-(phosphonooxy)-L-threonine ⇌ (R)-3-hydroxy-2-oxo-4-(phosphonatoooxy)butanoate + L-glutamate  (intracellular)
   Genes: LIF_A0309

9. pyridoxine 5'-phosphate synthase, EC 2.6.99.2
   H(+) + 2 H2O + pyridoxine 5'-phosphate(2-) + phosphate ⇌ 3-ammonio-2-oxopropyl phosphate(1-) + 1-deoxy-D-xylulose 5-phosphate(2-)  (intracellular)
   Genes: LIF_A1217

Subsystem: Vitamin B6 metabolism